GCA_000165735.1 (dienerlab/2026_strain_course): itaconate degradation
Organism: an organism or community that the file does not name
4 reactions and 1 gene.

reaction | equation | compartment | EC | gene rule | PMID
succinyl-CoA:malate CoA-transferase | L-Malate + Succinyl-CoA <=> Succinate + Malyl-CoA | cytosol | 2.8.3.22, 2.8.3.20 | GL538208_1_295 | -
Succinyl-CoA:citramalate CoA-transferase | H+ + Succinyl-CoA + Itaconate <=> Succinate + Itaconyl-CoA | cytosol | 2.8.3.22, 2.8.3.20 | GL538208_1_295 | -
Succinyl-CoA:citramalate CoA-transferase | H+ + Succinyl-CoA + Citramalate <=> Succinate + Citramalyl-CoA | cytosol | 2.8.3.22, 2.8.3.20 | GL538208_1_295 | -
Succinyl-CoA:citramalate CoA-transferase | H+ + Succinyl-CoA + S-Citramalate <=> Succinate + L-Citramalyl-CoA | cytosol | 2.8.3.22, 2.8.3.20 | GL538208_1_295 | -